Cardiolipin Biosynthesis CL(i-14:0/a-17:0/i-12:0/a-17:0)[rac] (SMP0421860)

Organism: Mus musculus
Category: Metabolite Pathway / Metabolic

Description:
Cardiolipin (CL) is an important component of the inner mitochondrial membrane where it constitutes about 20% of the total lipid composition. It is essential for the optimal function of numerous enzymes that are involved in mitochondrial energy metabolism (Wikipedia). Cardiolipin biosynthesis occurs mainly in the mitochondria, but there also exists an alternative synthesis route for CDP-diacylglycerol that takes place in the endoplasmic reticulum. This second route may supplement this pathway. All membrane-localized enzymes are coloured dark green in the image. First, dihydroxyacetone phosphate (or glycerone phosphate) from glycolysis is used by the cytosolic enzyme glycerol-3-phosphate dehydrogenase [NAD(+)] to synthesize sn-glycerol 3-phosphate. Second, the mitochondrial outer membrane enzyme glycerol-3-phosphate acyltransferase esterifies an acyl-group to the sn-1 position of sn-glycerol 3-phosphate to form 1-acyl-sn-glycerol 3-phosphate (lysophosphatidic acid or LPA). Third, the enzyme 1-acyl-sn-glycerol-3-phosphate acyltransferase converts LPA into phosphatidic acid (PA or 1,2-diacyl-sn-glycerol 3-phosphate) by esterifying an acyl-group to the sn-2 position of the glycerol backbone. PA is then transferred to the inner mitochondrial membrane to continue cardiolipin synthesis. Fourth, magnesium-dependent phosphatidate cytidylyltransferase catalyzes the conversion of PA into CDP-diacylglycerol. Fifth, CDP-diacylglycerol--glycerol-3-phosphate 3-phosphatidyltransferase synthesizes phosphatidylglycerophosphate (PGP). Sixth, phosphatidylglycerophosphatase and protein-tyrosine phosphatase dephosphorylates PGP to form phosphatidylglycerol (PG). Last, cardiolipin synthase catalyzes the synthesis of cardiolipin by transferring a phosphatidyl group from a second CDP-diacylglycerol to PG. It requires a divalent metal cation cofactor.

References:
PMID 3027100, PMID 3755721, PMID 3015943, PMID 1721057, PMID 16682971, PMID 16141072